One subsystem of Recon2.v04 (opencobra/cobratoolbox), a genome-scale metabolic model of Homo sapiens: 35 reactions and 29 genes.

reaction | equation | compartment | EC | gene rule | PMID
Cytosine deaminase | H2O + H+ + cytosine => Ammonium + uracil | cytosol | 3.5.4.1 | - | -
dihydrouracil dehydrogenase (NADP) | NADP+ + 5,6-dihydrouracil <=> H+ + NADPH + uracil | cytosol | 1.3.1.2 | DPYD | 1512248, 8221682
pyrimidine-nucleoside phosphorylase (uracil) | phosphate + Uridine <=> uracil + alpha-D-Ribose 1-phosphate | cytosol | 2.4.2.2 | (UPP1) or (UPP2) or (UPP1) | 11278417, 12084455, 12849978, 7488099
D-3-Amino-isobutanoate:pyruvate aminotransferase, mitochondrial | pyruvate + D-3-Amino-isobutanoate <=> 2-methyl-3-oxopropanoate + L-alanine | mitochondrion | 2.6.1.40 | AGXT2 | 5773299
(R)-3-Amino-2-methylpropanoate:2-oxoglutarate aminotransferase EC:2.6.1.22 | 2-Oxoglutarate + D-3-Amino-isobutanoate <=> 2-methyl-3-oxopropanoate + L-glutamate(1-) | mitochondrion | 2.6.1.22 | ABAT | 5773299
dihydropyrimidinase (5,6-dihydrouracil) | H2O + 5,6-dihydrouracil => H+ + N-carbamoyl-beta-alaninate | cytosol | 3.5.2.2 | (DPYS) or (DPYSL3) or (DPYSL2) | 8973361
b-ureidopropionase | H2O + 2 H+ + N-carbamoyl-beta-alaninate => Ammonium + CO2 + beta-alanine | cytosol | 3.5.1.6 | UPB1 | 10542323, 12450676
5'-nucleotidase (UMP) | H2O + UMP => phosphate + Uridine | cytosol | 3.1.3.5 | NT5C3A | 11795870
5'-nucleotidase (UMP), lysosome | H2O + UMP => phosphate + Uridine | lysosome | 3.1.3.5 | (ACP2) or (ACP3) or (ACP6) or (ACP5) | -
5'-nucleotidase (dCMP), lysosomal | H2O + dCMP => phosphate + Deoxycytidine | lysosome | 3.1.3.5 | (ACP2) or (ACP3) or (ACP6) or (ACP5) | -
5'-nucleotidase (CMP) | H2O + CMP => phosphate + Cytidine | cytosol | 3.1.3.5 | (NT5C3A) or (NT5C2) or (NT5C1A) or (NT5C) or (NT5E) or (NT5C1B) | 11795870
cytidine deaminase | H2O + H+ + Cytidine => Ammonium + Uridine | cytosol | 3.5.4.5 | (CDA) or (AICDA) | 14744791, 15087440, 7923172, 8001985, 8422236
5'-nucleotidase (CMP), lysosome | H2O + CMP => phosphate + Cytidine | lysosome | 3.1.3.5 | (ACP2) or (ACP3) or (ACP6) or (ACP5) | -
5'-nucleotidase (dTMP) | H2O + dTMP => phosphate + Thymidine | cytosol | 3.1.3.5 | (NT5C) or (NT5C2) or (NT5C1A) or (NT5C3A) or (NT5E) or (NT5C1B) | 4291247
thymidine phosphorylase | phosphate + Thymidine <=> 2-Deoxy-D-ribose 1-phosphate + Thymine | cytosol | 2.4.2.4 | TYMP | 7028324, 718961, 9693094
2-deoxy-D-ribose 1-phosphate phosphorylase | H2O + 2-Deoxy-D-ribose 1-phosphate => phosphate + 2-deoxy-D-ribose | cytosol | 3.1.3.10 | - | 9693094
dihydrothymin dehydrogenase (NADP) | NADP+ + 5,6-dihydrothymine <=> H+ + NADPH + Thymine | cytosol | 1.3.1.2 | DPYD | 1512248, 8221682
5,6-Dihydrothymine:NAD+ oxidoreductase Pyrimidine metabolism EC:1.3.1.1 | H+ + NADH + Thymine => NAD+ + 5,6-dihydrothymine | cytosol | 1.3.1.1 | - | 1260500, 8615641
dihydropyrimidinase (dihydrothymine) | H2O + 5,6-dihydrothymine => H+ + 3-Ureidoisobutyrate | cytosol | 3.5.2.2 | DPYS | -
beta-ureidopropionase (D-3-amino-isobutanoate forming) | H2O + 2 H+ + 3-Ureidoisobutyrate => Ammonium + CO2 + D-3-Amino-isobutanoate | cytosol | 3.5.1.6 | UPB1 | 11508704, 5773299
5'-nucleotidase (dTMP), lysosomal | H2O + dTMP => phosphate + Thymidine | lysosome | 3.1.3.5 | (ACP2) or (ACP3) or (ACP6) or (ACP5) | -
CTP diphosphohydrolase Pyrimidine metabolism EC:3.6.1.5 | H2O + CTP <=> H+ + phosphate + CDP | extracellular space | 3.6.1.5 | ENTPD1 or ENTPD3 or ENTPD8 | 15652174, 16752921, 17095758
CDP diphosphohydrolase Pyrimidine metabolism EC:3.6.1.5 | H2O + CDP <=> H+ + phosphate + CMP | extracellular space | 3.6.1.5 | ENTPD1 or ENTPD3 or ENTPD8 | 15652174, 16752921, 17095758
Uridine triphosphate pyrophosphohydrolase Pyrimidine metabolism EC:3.6.1.19 | H2O + UTP => H+ + UMP + Diphosphate | extracellular space | 3.6.1.19 | ITPA | 15652174, 16752921, 17095758
5,6-Dihydrouracil:NAD+ oxidoreductase Pyrimidine metabolism EC:1.3.1.1 | NAD+ + 5,6-dihydrouracil => H+ + NADH + uracil | cytosol | 1.3.1.1 | - | 1260500
5,6-Dihydrothymine:NAD+ oxidoreductase Pyrimidine metabolism EC:1.3.1.1 | H+ + NADH + Thymine => NAD+ + 5,6-dihydrothymine | mitochondrion | 1.3.1.1 | - | 1260500, 8615641
2-Deoxyguanosine 5-triphosphate pyrophosphohydrolase Purine metabolism EC:3.6.1.19 | H2O + dGTP <=> H+ + dGMP + Diphosphate | extracellular space | 3.6.1.19 | ITPA | 15652174, 16752921, 17095758
dTTP nucleotidohydrolase Pyrimidine metabolism EC:3.6.1.39 | H2O + dTTP <=> H+ + phosphate + dTDP | extracellular space | 3.6.1.39 | ENTPD1 or ENTPD3 or ENTPD8 | 1320895, 6097526, 6297538
dTDP diphosphohydrolase Pyrimidine metabolism EC:3.6.1.5 | H2O + dTDP <=> H+ + phosphate + dTMP | extracellular space | 3.6.1.5 | ENTPD1 or ENTPD3 or ENTPD8 | 15652174, 16752921, 17095758
dUTP diphosphatase | H2O + dUTP => H+ + Diphosphate + dUMP | cytosol | 3.6.1.-, 3.6.1.23, 3.6.1.9 | - | -
dCMP deaminase | H2O + H+ + dCMP <=> Ammonium + dUMP | cytosol | 3.5.4.12 | DCTD | 7642519, 7685356
5'-nucleotidase (dUMP) | H2O + dUMP => phosphate + Deoxyuridine | cytosol | 3.1.3.5 | (NT5C) or (NT5C3A) | 10899995
deoxycytidine deaminase | H2O + H+ + Deoxycytidine => Ammonium + Deoxyuridine | cytosol | 3.5.4.14 | (CDA) or (AICDA) | 14744791, 15087440, 7923172, 8001985, 8422236
5'-nucleotidase (dCMP) | H2O + dCMP => phosphate + Deoxycytidine | cytosol | 3.1.3.5 | (NT5C1B) or (NT5C) or (NT5C1B) or (GUCA1A) or (NT5C1A) or (NT5C3A) or (NT5E) | 11133996
ATP:deoxycitidine 5-phosphotransferase Pyrimidine metabolism EC:2.7.1.74 | ATP + Deoxycytidine => ADP + H+ + dCMP | cytosol | 2.7.1.74 | DCK | 12036920, 1657002, 213049, 8399394, 9342341, 9593124

Genes: UPB1, CDA, AICDA, AGXT2, DCTD, DPYS, DPYSL3, DPYSL2, DPYD, NT5C, NT5C3A, ACP2, ACP3, ACP6, ACP5, NT5C1B, GUCA1A, NT5C1A, NT5E, NT5C2, UPP1, UPP2, TYMP, ENTPD1, ENTPD3, ENTPD8, ITPA, DCK, ABAT

Subsystem: Pyrimidine catabolism